One subsystem of iCbes, Genome-scale metabolic model of Cladicellulosiruptor bescii (zhanglab/GEM-iCbes), a genome-scale metabolic model of an organism or community that the file does not name: 7 reactions and 7 genes.

reaction | equation | compartment | EC | gene rule | PMID
(S)-malate:NAD+ oxidoreductase | NAD+ + (S)-Malate ⇌ NADH + Oxaloacetate + H+ | cytosol | 1.1.1.37, 1.1.1.299 | Athe_1918 | -
acetyl-CoA:oxaloacetate C-acetyltransferase (thioester-hydrolysing) | CoA + H+ + Citrate ⇌ H2O + Acetyl-CoA + Oxaloacetate | cytosol | 2.3.3.1, 2.3.3.3, 2.3.3.16 | Athe_2226 or Athe_0518 | -
isocitrate:NAD+ oxidoreductase (decarboxylating) | NAD+ + Isocitrate ⇌ NADH + CO2 + 2-Oxoglutarate | cytosol | 1.1.1.41, 1.1.1.286 | Athe_0525 | -
(S)-malate hydro-lyase (fumarate-forming) | (S)-Malate ⇌ H2O + Fumarate | cytosol | 4.2.1.2 | Athe_0510 and Athe_2746 | -
citrate hydro-lyase (cis-aconitate-forming) | Citrate ⇌ H2O + cis-Aconitate | cytosol | 4.2.1.3 | Athe_0524 | -
isocitrate hydro-lyase (cis-aconitate-forming) | Isocitrate ⇌ H2O + cis-Aconitate | cytosol | 4.2.1.3 | Athe_0524 | -
Boundary reactions, cytosol, leaves the system: Succinate.

Genes: Athe_1918, Athe_2226, Athe_0518, Athe_0525, Athe_0510, Athe_2746, Athe_0524

Subsystem: "Citrate cycle (TCA cycle)"